# Pentose phosphate pathway - Aquimarina sp. AD10
KEGG pathway aqd00030
Organism: Aquimarina sp. AD10 (Prokaryotes > Bacteria > Bacteroidota > Aquimarina)
The steps and any description are KEGG's general ones. This genome's genes are matched to them by orthology.
Only part of this genome's gene assignments is listed here.
Class: Metabolism > Carbohydrate metabolism

Reactions:
- D-Ribulose 5-phosphate <=> D-Ribose 5-phosphate. D-Ribose 5-phosphate <=> D-Ribulose 5-phosphate (R01056, EC 5.3.1.6). Catalysed by ribose 5-phosphate isomerase B: rpiB (D1816_16480).
- Sedoheptulose 7-phosphate + D-Glyceraldehyde 3-phosphate <=> D-Erythrose 4-phosphate + D-Fructose 6-phosphate (R08575, EC 2.2.1.2). Catalysed by transaldolase: fsa (D1816_01315).
- D-Fructose 6-phosphate => D-Fructose 1,6-bisphosphate. ATP + D-Fructose 6-phosphate <=> ADP + D-Fructose 1,6-bisphosphate (R00756, EC 2.7.1.11). Catalysed by 6-phosphofructokinase 1: pfkA (D1816_00140), pfkA (D1816_06700).
- 2-Dehydro-3-deoxy-6-phospho-D-gluconate <=> D-Glyceraldehyde 3-phosphate + Pyruvate (R05605, EC 4.1.2.14). Catalysed by 2-dehydro-3-deoxyphosphogluconate aldolase / (4S)-4-hydroxy-2-oxoglutarate aldolase: D1816_00430, D1816_09325, D1816_23595.
- 2-Dehydro-3-deoxy-D-gluconate => 2-Dehydro-3-deoxy-6-phospho-D-gluconate. ATP + 2-Dehydro-3-deoxy-D-gluconate <=> ADP + 2-Dehydro-3-deoxy-6-phospho-D-gluconate (R01541, EC 2.7.1.45). Catalysed by 2-dehydro-3-deoxygluconokinase: D1816_00435.
- D-Fructose 1,6-bisphosphate => D-Fructose 6-phosphate. D-Fructose 1,6-bisphosphate + H2O <=> D-Fructose 6-phosphate + Orthophosphate (R00762, EC 3.1.3.11). Catalysed by fructose-1,6-bisphosphatase I: D1816_14265.
- D-Glucono-1,5-lactone => D-Gluconic acid. D-Glucono-1,5-lactone + H2O <=> D-Gluconic acid (R01519, EC 3.1.1.17). Catalysed by gluconolactonase: D1816_01495.
- 2-Deoxy-D-ribose 5-phosphate <=> D-Glyceraldehyde 3-phosphate. 2-Deoxy-D-ribose 5-phosphate <=> D-Glyceraldehyde 3-phosphate + Acetaldehyde (R01066, EC 4.1.2.4). Catalysed by deoxyribose-phosphate aldolase: deoC (D1816_18665).

Modules complete in this genome:
- Pentose phosphate pathway, non-oxidative phase, fructose-6P => ribose-5P (M00007)
